One subsystem of 709 (emmaatlls/git_repository_emma), a genome-scale metabolic model of an organism or community that the file does not name: 16 reactions and 13 genes.
The model file names no subsystems; reactions are grouped by the subsystem or pathway that their identifiers have in BiGG, VMH, KEGG or MetaCyc, so a group may be only a fragment of its pathway.

reaction | equation | compartment | EC | gene rule | PMID
N-Acetylneuraminate pyruvate-lyase | N-Acetyl-D-mannosamine + H2O + Phosphoenolpyruvate <-> N-Acetylneuraminate + Phosphate | cytosol | 2.5.1.56 | BFONLB_02428 | -
Murein polymerizing transglycosylase | 2 Undecaprenyl-diphospho-N-acetylmuramoyl-(N-acetylglucosamine)-L-ala-D-glu-meso-2,6-diaminopimeloyl-D-ala-D-ala [cytosol] -> 2 H+ [cytosol] + Two linked disacharide pentapeptide murein units (uncrosslinked, middle of chain) [periplasm] + 2 Undecaprenyl diphosphate [cytosol] | several | - | BFONLB_01818 or BFONLB_01822 or BFONLB_05333 or BFONLB_06064 or (BFONLB_01822 and BFONLB_05333) | -
Murein crosslinking transpeptidase 1A:(A2pm->D-ala) (periplasm) | Two linked disacharide pentapeptide murein units (uncrosslinked, middle of chain) -> D-Alanine + Two disacharide linked murein units, pentapeptide crosslinked tetrapeptide (A2pm->D-ala) (middle of chain) | periplasm | - | BFONLB_01026 or BFONLB_05333 or BFONLB_07059 | -
Murein D,D-carboxypeptidase (murein5px4p) (periplasm) | H2O + Two disacharide linked murein units, pentapeptide crosslinked tetrapeptide (A2pm->D-ala) (middle of chain) -> D-Alanine + Two disacharide linked murein units, tetrapeptide corsslinked tetrapeptide (A2pm->D-ala) (middle of chain) | periplasm | 3.4.16.4 | BFONLB_01116 or BFONLB_02714 or BFONLB_03973 or BFONLB_06050 | -
Murein L,D-carboxypeptidase (murein5px4p) (periplasm) | H2O + Two disacharide linked murein units, pentapeptide crosslinked tetrapeptide (A2pm->D-ala) (middle of chain) -> D-Alanyl-D-alanine + Two disacharide linked murein units, tripeptide crosslinked tetrapeptide (A2pm->D-ala) (middle of chain) | periplasm | 3.4.17.13 | BFONLB_01575 or BFONLB_05104 | -
Murein crosslinking transpeptidase 1B:(A2pm->A2pm) (periplasm) | Two linked disacharide pentapeptide murein units (uncrosslinked, middle of chain) -> D-Alanyl-D-alanine + Two disacharide linked murein units, pentapeptide corsslinked tripeptide (A2pm->A2pm) (middle of chain) | periplasm | - | BFONLB_05333 or BFONLB_07059 | -
Murein L,D-carboxypeptidase (murein5px3p) (periplasm) | H2O + Two disacharide linked murein units, pentapeptide corsslinked tripeptide (A2pm->A2pm) (middle of chain) -> D-Alanyl-D-alanine + Two disacharide linked murein units, tripeptide crosslinked tripeptide (A2pm->A2pm) (middle of chain) | periplasm | 3.4.17.13 | BFONLB_01575 or BFONLB_05104 | -
Murein D,D-carboxypeptidase (murein5p5p) (periplasm) | H2O + Two linked disacharide pentapeptide murein units (uncrosslinked, middle of chain) -> D-Alanine + Two linked disacharide pentapeptide and tetrapeptide murein units (uncrosslinked, middle of chain) | periplasm | 3.4.16.4 | BFONLB_01116 or BFONLB_02714 or BFONLB_03973 or BFONLB_06050 | -
Murein D,D-carboxypeptidase (murein5p4p) (periplasm) | H2O + Two linked disacharide pentapeptide and tetrapeptide murein units (uncrosslinked, middle of chain) -> D-Alanine + Two linked disacharide tetrapeptide murein units (uncrosslinked, middle of chain) | periplasm | 3.4.16.4 | BFONLB_01116 or BFONLB_02714 or BFONLB_03973 or BFONLB_06050 | -
Murein L,D-carboxypeptidase (murein4p4p) (periplasm) | H2O + Two linked disacharide tetrapeptide murein units (uncrosslinked, middle of chain) -> D-Alanine + Two linked disacharide tetrapeptide and tripeptide murein units (uncrosslinked, middle of chain) | periplasm | 3.4.17.13 | BFONLB_01575 or BFONLB_05104 | -
Murein L,D-carboxypeptidase (murein4p3p) (periplasm) | H2O + Two linked disacharide tetrapeptide and tripeptide murein units (uncrosslinked, middle of chain) -> D-Alanine + Two linked disacharide tripeptide murein units (uncrosslinked, middle of chain) | periplasm | 3.4.17.13 | BFONLB_01575 or BFONLB_05104 | -
Murein L,D-carboxypeptidase (murein5p5p) (periplasm) | H2O + Two linked disacharide pentapeptide murein units (uncrosslinked, middle of chain) -> D-Alanyl-D-alanine + Two linked disacharide pentapeptide and tripeptide murein units (uncrosslinked, middle of chain) | periplasm | 3.4.17.13 | BFONLB_01575 or BFONLB_05104 | -
Murein D,D-carboxypeptidase (murein5p3p) (periplasm) | H2O + Two linked disacharide pentapeptide and tripeptide murein units (uncrosslinked, middle of chain) -> D-Alanine + Two linked disacharide tetrapeptide and tripeptide murein units (uncrosslinked, middle of chain) | periplasm | 3.4.16.4 | BFONLB_01116 or BFONLB_02714 or BFONLB_03973 or BFONLB_06050 | -
Murein polymerizing transglycosylase 2 (three linked units) | Two linked disacharide pentapeptide murein units (uncrosslinked, middle of chain) [periplasm] + Undecaprenyl-diphospho-N-acetylmuramoyl-(N-acetylglucosamine)-L-ala-D-glu-meso-2,6-diaminopimeloyl-D-ala-D-ala [cytosol] -> H+ [cytosol] + Three linked disacharide pentapeptide murein units (uncrosslinked, middle of chain) [periplasm] + Undecaprenyl diphosphate [cytosol] | several | - | BFONLB_01822 or BFONLB_05333 or (BFONLB_01822 and BFONLB_05333) | -
Murein crosslinking transpeptidase 1A:(A2pm->D-ala) (periplasm) | Three linked disacharide pentapeptide murein units (uncrosslinked, middle of chain) -> 2 D-Alanine + Three disacharide linked murein units (pentapeptide crosslinked tetrapeptide (A2pm->D-ala) tetrapeptide corsslinked tetrapeptide (A2pm->D-ala)) (middle of chain) | periplasm | - | BFONLB_01026 or BFONLB_05333 or BFONLB_07059 | -
Murein D,D-carboxypeptidase (murein5px4px4p) (periplasm) | H2O + Three disacharide linked murein units (pentapeptide crosslinked tetrapeptide (A2pm->D-ala) tetrapeptide corsslinked tetrapeptide (A2pm->D-ala)) (middle of chain) -> D-Alanine + Three disacharide linked murein units (tetrapeptide crosslinked tetrapeptide (A2pm->D-ala) & tetrapeptide corsslinked tetrapeptide (A2pm->D-ala)) (middle of chain) | periplasm | 3.4.16.4 | BFONLB_01116 or BFONLB_02714 or BFONLB_03973 or BFONLB_06050 | -

Subsystem: Murein Biosynthesis